Murein Biosynthesis in Lactobacillus kunkeei MP2
Subsystem of EMBL GEMs Lactobacillus kunkeei MP2, a genome-scale metabolic model of Lactobacillus kunkeei MP2. It holds 4 reactions and 5 genes.
The model file names no subsystems; reactions are grouped by the subsystem or pathway that their identifiers have in BiGG, VMH, KEGG or MetaCyc, so a group may be only a fragment of its pathway.

1. Murein polymerizing transglycosylase (MPTG)
   2 Undecaprenyl-diphospho-N-acetylmuramoyl-(N-acetylglucosamine)-L-ala-D-glu-meso-2,6-diaminopimeloyl-D-ala-D-ala [cytosol] => 2 H+ [cytosol] + 2 Undecaprenyl diphosphate [cytosol] + Two linked disacharide pentapeptide murein units (uncrosslinked, middle of chain) [periplasm]
   Genes: WP_034531127.1 or WP_034531799.1

2. Murein D,D-carboxypeptidase (murein5p5p) (periplasm) (MDDCP3pp), EC 3.4.16.4
   H2O + Two linked disacharide pentapeptide murein units (uncrosslinked, middle of chain) => D-Alanine + Two linked disacharide pentapeptide and tetrapeptide murein units (uncrosslinked, middle of chain)  (periplasm)
   Genes: WP_051961020.1 or WP_051961056.1 or WP_080719902.1

3. Murein D,D-carboxypeptidase (murein5p4p) (periplasm) (MDDCP4pp), EC 3.4.16.4
   H2O + Two linked disacharide pentapeptide and tetrapeptide murein units (uncrosslinked, middle of chain) => D-Alanine + Two linked disacharide tetrapeptide murein units (uncrosslinked, middle of chain)  (periplasm)
   Genes: WP_051961020.1 or WP_051961056.1 or WP_080719902.1

4. Murein L,D-carboxypeptidase (murein4p4p) (periplasm) (MLDCP1Bpp), EC 3.4.17.13
   H2O + Two linked disacharide tetrapeptide murein units (uncrosslinked, middle of chain) => D-Alanine + Two linked disacharide tetrapeptide and tripeptide murein units (uncrosslinked, middle of chain)  (periplasm)